One subsystem of CA1 (SystemsBioinformatics/pub-data), a genome-scale metabolic model of Pseudomonas putida KT2440: 14 reactions and 5 genes.
The model file names no subsystems; reactions are grouped by the subsystem or pathway that their identifiers have in BiGG, VMH, KEGG or MetaCyc, so a group may be only a fragment of its pathway.

1. Fatty acid biosynthesis (n-C10:0)
   11 H+ + 8 NADPH + Acetoacetyl-ACP + 3 Malonyl-[acyl-carrier protein] -> 4 H2O + 8 NADP+ + 3 CO2 + 3 Acyl carrier protein + Decanoyl-ACP (n-C10:0ACP)  (cytosol)
   Genes: (PP_1946 and PP_3827) or (PP_2540 and PP_3827)
   Note: MetaNetX (MNX) Equation: MNXR81845

2. Fatty acid biosynthesis (n-C12:0)
   3 H+ + 2 NADPH + Malonyl-[acyl-carrier protein] + Decanoyl-ACP (n-C10:0ACP) -> H2O + 2 NADP+ + CO2 + Acyl carrier protein + Dodecanoyl-ACP (n-C12:0ACP)  (cytosol)
   Genes: (PP_1946 and PP_3827) or (PP_2540 and PP_3827)
   Note: MetaNetX (MNX) Equation: MNXR68938

3. Fatty acid biosynthesis (n-C14:0)
   3 H+ + 2 NADPH + Malonyl-[acyl-carrier protein] + Dodecanoyl-ACP (n-C12:0ACP) -> H2O + 2 NADP+ + CO2 + Acyl carrier protein + Myristoyl-ACP (n-C14:0ACP)  (cytosol)
   Genes: (PP_1946 and PP_3827) or (PP_2540 and PP_3827)
   Note: MetaNetX (MNX) Equation: MNXR55397

4. Fatty acid biosynthesis (n-C16:0)
   3 H+ + 2 NADPH + Malonyl-[acyl-carrier protein] + Myristoyl-ACP (n-C14:0ACP) -> H2O + 2 NADP+ + CO2 + Acyl carrier protein + Palmitoyl-ACP (n-C16:0ACP)  (cytosol)
   Genes: (PP_1946 and PP_3827) or (PP_2540 and PP_3827)
   Note: MetaNetX (MNX) Equation: MNXR47380

5. Fatty acid biosynthesis (n-C18:0)
   3 H+ + 2 NADPH + Malonyl-[acyl-carrier protein] + Palmitoyl-ACP (n-C16:0ACP) -> H2O + 2 NADP+ + CO2 + Acyl carrier protein + Octadecanoyl-ACP (n-C18:0ACP)  (cytosol)
   Genes: (PP_1946 and PP_3827) or (PP_2540 and PP_3827)
   Note: MetaNetX (MNX) Equation: MNXR47382

6. Fatty acid biosynthesis (n-C20:0)
   3 H+ + 2 NADPH + Malonyl-[acyl-carrier protein] + Octadecanoyl-ACP (n-C18:0ACP) -> H2O + 2 NADP+ + CO2 + Acyl carrier protein + Eicosanoyl-ACP (n-C20:0)  (cytosol)
   Genes: (PP_1946 and PP_3827) or (PP_2540 and PP_3827)
   Note: MetaNetX (MNX) Equation: MNXR82780

7. Fatty acid biosynthesis (n-C18:1)
   2 H+ + NADPH + Malonyl-[acyl-carrier protein] + Palmitoyl-ACP (n-C16:0ACP) -> H2O + NADP+ + CO2 + Acyl carrier protein + Cis-octadec-11-enoyl-[acyl-carrier protein] (n-C18:1)  (cytosol)
   Genes: (PP_1946 and PP_3827) or (PP_2540 and PP_3827)
   Note: MetaNetX (MNX) Equation: MNXR82778

8. KAS HP2
   2 H+ + NADPH + Malonyl-[acyl-carrier protein] + Palmitoyl-ACP (n-C16:0ACP) -> NADP+ + CO2 + Acyl carrier protein + (R)-3-Hydroxyoctadecanoyl-[acyl-carrier protein]  (cytosol)
   Genes: (PP_1946 and PP_3827) or (PP_2540 and PP_3827)
   Note: MetaNetX (MNX) Equation: MNXR69297

9. Fatty acid biosynthesis (n-C16:1)
   2 H+ + NADPH + Malonyl-[acyl-carrier protein] + Myristoyl-ACP (n-C14:0ACP) -> H2O + NADP+ + CO2 + Acyl carrier protein + Cis-hexadec-9-enoyl-[acyl-carrier protein] (n-C16:1)  (cytosol)
   Genes: (PP_1946 and PP_3827) or (PP_2540 and PP_3827)
   Note: MetaNetX (MNX) Equation: MNXR82777

10. KAS HP
   2 H+ + NADPH + Malonyl-[acyl-carrier protein] + Myristoyl-ACP (n-C14:0ACP) -> NADP+ + CO2 + Acyl carrier protein + R-3-hydroxypalmitoyl-[acyl-carrier protein]  (cytosol)
   Genes: (PP_1946 and PP_3827) or (PP_2540 and PP_3827)
   Note: MetaNetX (MNX) Equation: MNXR47404

11. Fatty acid biosynthesis (n-C14:1)
   2 H+ + NADPH + Malonyl-[acyl-carrier protein] + Dodecanoyl-ACP (n-C12:0ACP) -> H2O + NADP+ + CO2 + Acyl carrier protein + Cis-tetradec-7-enoyl-[acyl-carrier protein] (n-C14:1)  (cytosol)
   Genes: (PP_1946 and PP_3827) or (PP_2540 and PP_3827)
   Note: MetaNetX (MNX) Equation: MNXR82776

12. B-ketoacyl synthetase (octadecanoate), EC 2.3.1.41
   23 H+ + 16 NADPH + 8 Malonyl-CoA + Acetyl-CoA -> 7 H2O + 9 CoA + 16 NADP+ + Octadecanoate (n-C18:0) + 8 CO2  (cytosol)
   Genes: PP_3303 or (PP_2783 and PP_3303)
   Note: MetaNetX (MNX) Equation: MNXR3151

13. B-ketoacyl synthetase (n-C18:1)
   22 H+ + 15 NADPH + 8 Malonyl-CoA + Acetyl-CoA -> 7 H2O + 9 CoA + 15 NADP+ + Octadecenoate (n-C18:1) + 8 CO2  (cytosol)
   Genes: PP_3303 or (PP_2783 and PP_3303)
   Note: MetaNetX (MNX) Equation: MNXR83173

14. B-ketoacyl synthetase (n-C16:1)
   19 H+ + 13 NADPH + 7 Malonyl-CoA + Acetyl-CoA -> 6 H2O + 8 CoA + 13 NADP+ + Hexadecenoate (n-C16:1) + 7 CO2  (cytosol)
   Genes: PP_3303 or (PP_2783 and PP_3303)
   Note: MetaNetX (MNX) Equation: MNXR3163

Subsystem: Fatty acid synthesis